AGORA2 Escherichia coli KTE64: Reactions with no subsystem
Organism: Escherichia coli KTE64
39 reactions and 18 genes.

1. ATP synthase (four protons for one ATP), periplasmatic
   ADP [cytosol] + 4 H+ [periplasm] + phosphate [cytosol] => ATP [cytosol] + H2O [cytosol] + 3 H+ [cytosol]

2. cytochrome oxidase bd (ubiquinol-8: 2 protons), periplasmatic
   2 H+ [cytosol] + 0.5 O2 [cytosol] + Ubiquinol-8 [cytosol] => H2O [cytosol] + 2 H+ [periplasm] + Ubiquinone-8 [cytosol]

3. formate dehydrogenase (quinone-8: 2 protons), periplasmatic
   Formate [cytosol] + 3 H+ [cytosol] + Ubiquinone-8 [cytosol] => CO2 [cytosol] + 2 H+ [periplasm] + Ubiquinol-8 [cytosol]

4. FMNH2-dependent monooxygenase, EC 1.14.14.5
   Reduced FMN + Isethionic acid + O2 => FMN + glycolaldehyde + H2O + H+ + Sulfite  (cytosol)
   Genes: A1U1_RS20200 or WP_016239898.1
   MetaNetX MNXR82815

5. FMNH2-dependent monooxygenase (methanesulfonate), EC 1.14.14.34, 1.14.14.5, 1.14.14.
   Reduced FMN + methanesulfonate + O2 => formaldehyde + FMN + H2O + H+ + Sulfite  (cytosol)
   Genes: A1U1_RS20200 or WP_016239898.1
   MetaNetX MNXR82816

6. FMNH2-dependent monooxygenase (ethanesulfonate)
   ethanesulfonate + Reduced FMN + O2 => Acetaldehyde + FMN + H2O + H+ + Sulfite  (cytosol)
   Genes: A1U1_RS20200 or WP_016239898.1
   MetaNetX MNXR82817

7. FMNH2-dependent monooxygenase (butanesulfonate), EC 1.14.14.5
   butanesulfonate + Reduced FMN + O2 => Butanal + FMN + H2O + H+ + Sulfite  (cytosol)
   Genes: A1U1_RS20200 or WP_016239898.1
   MetaNetX MNXR82818

8. FMN-dependent monooxygenase (hexanesulfonate)
   Reduced FMN + hexanesulfonate + O2 => FMN + H2O + H+ + hexanal + Sulfite  (cytosol)
   Genes: A1U1_RS20200 or WP_016239898.1
   MetaNetX MNXR94327

9. FMNH2-dependent monooxygenase (sulfoacetate)
   Reduced FMN + O2 + sulfoacetate => FMN + glyoxylate + H2O + H+ + Sulfite  (cytosol)
   Genes: A1U1_RS20200 or WP_016239898.1
   MetaNetX MNXR82820

10. Fe2 NAD oxidoreductase
   2 Fe2+ + H+ + NAD+ <=> 2 Fe3+ + NADH  (cytosol)
   Genes: A1U1_RS20820
   MetaNetX MNXR7459

11. bio1
   0.0030965 10-Formyltetrahydrofolate + 0.0030965 2-Demethylmenaquinone 8 + 0.0030965 5-Methyltetrahydrofolate + 0.0030965 acyl carrier protein + 0.025011 Peptidoglycan polymer (n subunits) + 0.0030965 Adenosylcobalamin + 0.42793 L-alanine + 0.0030965 S-Adenosyl-L-methionine + 0.2467 L-arginine + 0.20083 L-asparagine + 0.20083 L-aspartate + 40.1102 ATP + 0.0030965 calcium(2+) + 0.0030965 Chloride + 0.010648 cardiolipin (tetraoctadecanoyl, n-C18:0) + 0.010648 cardiolipin (14-methyl-hexadecanoyl, anteiso-C17) + 0.010648 cardiolipin (15-methyl-hexadecanoyl, iso-C17) + 0.0030965 CoA + 0.0030965 Co2+ + 0.025011 core oligosaccharide lipid A + 0.084104 CTP + 0.0030965 Cu2+ + 0.076147 L-cysteine + 0.01554 dATP + 0.016501 dCTP + 0.016501 dGTP + DNA replication + 0.02504 dTDP-L-rhamnose + 0.01554 dTTP + 0.0030965 FAD + 0.0030965 Fe2+ + 0.0030965 Fe3+ + 0.21909 L-glutamine + 0.21909 L-glutamate + 0.50987 Glycine + 0.0030965 Reduced glutathione + 0.13541 GTP + 35.5403 H2O + 0.079264 L-histidine + 0.2418 L-isoleucine + 0.0030965 potassium + 0.02504 KDO(2)-lipid IV(A) with laurate + 0.37539 L-leucine + 0.28544 L-lysine + 0.1278 L-methionine + 0.0030965 magnesium + 0.0030965 Mn2+ + 0.0030965 Menaquinone 8 + 0.0030965 NAD+ + 0.0030965 NADP+ + 0.010648 phosphatidylethanolamine (dioctadecanoyl, n-C18:0) + 0.010648 Phosphatidylethanolamine (14-methyl-hexadecanoyl, anteiso-C17) + 0.010648 Phosphatidylethanolamine (15-methyl-hexadecanoyl, iso-C17) + 0.010648 Phosphatidylglycerol (dioctadecanoyl, n-C18:0) + 0.010648 Phosphatidylglycerol (14-methyl-hexadecanoyl, anteiso-C17) + 0.010648 Phosphatidylglycerol (15-methyl-hexadecanoyl, iso-C17) + 0.15452 L-phenylalanine + 0.0030965 Protoheme + 0.18435 L-proline + Protein biosynthesis + 0.0030965 Putrescine + 0.0030965 Pyridoxal 5-phosphate + 0.0030965 Ubiquinone-8 + 0.0030965 Riboflavin + RNA transcription + 0.17946 L-serine + 0.0030965 Siroheme + 0.0030965 sulfate + 0.0030965 Spermidine + 0.0030965 5,6,7,8-Tetrahydrofolate + 0.0030965 Thiamine diphosphate + 0.21107 L-threonine + 0.047202 L-tryptophan + 0.12068 L-tyrosine + 0.025011 Undecaprenyl diphosphate + 0.090832 UTP + 0.35223 L-valine + 0.0030965 Zinc => 0.025011 Peptidoglycan polymer (n-1 subunits) + 40 ADP + 0.0030965 apoprotein + Produced biomass + 0.0030965 Cobinamide + 0.0030965 5,6-Dimethylbenzimidazole + 40 H+ + 39.9969 phosphate + 0.4846 Diphosphate  (cytosol)

12. flavin reductase (NAD), EC 1.5.1.36, 1.5.1.41
   H+ + NADH + Riboflavin => NAD+ + Reduced riboflavin  (cytosol)
   Genes: A1U1_RS22330
   MetaNetX MNXR82867

13. frdo, EC 1.18.1.2
   Reduced ferredoxin + NADP+ => Oxidized ferredoxin + H+ + NADPH  (cytosol)
   Genes: A1U1_RS04140 or WP_000796332.1 or WP_001287040.1

14. hydrogen:ferredoxin oxidoreductase, EC 1.12.7.2
   Reduced ferredoxin => Oxidized ferredoxin + Hydrogen  (cytosol)

15. hydrogenase (ubiquinone-8: 2 protons), periplasmatic
   Hydrogen [cytosol] + 2 H+ [cytosol] + Ubiquinone-8 [cytosol] => 2 H+ [periplasm] + Ubiquinol-8 [cytosol]

16. Hydrogenase (menaquinone8: 2 protons), periplasmatic
   Hydrogen [cytosol] + 2 H+ [cytosol] + Menaquinone 8 [cytosol] => 2 H+ [periplasm] + Menaquinol 8 [cytosol]

17. Cytochrome oxidase, proton pump (Menaquinol), periplasmatic
   4 H+ [cytosol] + Menaquinol 8 [cytosol] + 0.5 O2 [cytosol] => H2O [cytosol] + 4 H+ [periplasm] + Menaquinone 8 [cytosol]

18. NADH dehydrogenase (menaquinone-8 & 0 protons), EC 1.6.5.3
   H+ + Menaquinone 8 + NADH => Menaquinol 8 + NAD+  (cytosol)
   Genes: A1U1_RS19285 or WP_001295439.1
   MetaNetX MNXR83428

19. cytochrome oxidase bd (menaquinol-8: 2 protons), periplasmatic
   2 H+ [cytosol] + Menaquinol 8 [cytosol] + 0.5 O2 [cytosol] => H2O [cytosol] + 2 H+ [periplasm] + Menaquinone 8 [cytosol]

20. Dimethyl sulfoxide reductase (Menaquinol 8), EC 1.8.5.3
   Dimethyl sulfoxide + Menaquinol 8 => Dimethyl sulfide + H2O + Menaquinone 8  (cytosol)
   Genes: A1U1_RS20395 and A1U1_RS20400 and A1U1_RS20405
   MetaNetX MNXR26703

21. Dimethyl sulfoxide reductase (Menaquinol), periplasmatic
   Dimethyl sulfoxide [periplasm] + Menaquinol 8 [cytosol] => Dimethyl sulfide [periplasm] + H2O [periplasm] + Menaquinone 8 [cytosol]

22. Ammonia-forming cytochrome c nitrite reductase, periplasmic (Menaquinol), periplasmatic
   2 H+ [periplasm] + 3 Menaquinol 8 [cytosol] + Nitrite [periplasm] => 2 H2O [periplasm] + 3 Menaquinone 8 [cytosol] + Ammonium [periplasm]

23. Nitrate reductase (Menaquinol-8), periplasmatic
   2 H+ [cytosol] + Menaquinol 8 [cytosol] + Nitrate [cytosol] => H2O [cytosol] + 2 H+ [periplasm] + Menaquinone 8 [cytosol] + Nitrite [cytosol]

24. Cytochrome c nitrite reductase, EC 1.7.2.2
   6 Ferricytochrome c + 2 H2O + Ammonium <=> 6 Ferrocytochrome C + 8 H+ + Nitrite  (cytosol)
   Genes: A1U1_RS03430
   MetaNetX MNXR93873

25. Respiratory nitrate reductase, periplasmic (Menaquinol), periplasmatic
   Menaquinol 8 [cytosol] + Nitrate [periplasm] => H2O [periplasm] + Menaquinone 8 [cytosol] + Nitrite [periplasm]

26. Ammonia-forming cytochrome c nitrite reductase, periplasmic (Ubiquinol), periplasmatic
   2 H+ [periplasm] + Nitrite [periplasm] + 3 Ubiquinol-8 [cytosol] => 2 H2O [periplasm] + Ammonium [periplasm] + 3 Ubiquinone-8 [cytosol]

27. Trimethylamine N-oxide reductase (menaquinol 8), EC 1.6.6.9
   H+ + Menaquinol 8 + Trimethylamine N-oxide => H2O + Menaquinone 8 + trimethylamine  (cytosol)
   Genes: A1U1_RS20395 and A1U1_RS20400 and A1U1_RS20405
   MetaNetX MNXR26708

28. Trimethylamine N-oxide reductase menaquinol 8 (extracellular) irreversible, periplasmatic
   H+ [periplasm] + Menaquinol 8 [cytosol] + Trimethylamine N-oxide [periplasm] => H2O [periplasm] + Menaquinone 8 [cytosol] + trimethylamine [periplasm]

29. Trimethylamine N-oxide reductase demethylmenaquinol 8 (extracellular), periplasmatic
   2-Demethylmenaquinol 8 [cytosol] + H+ [periplasm] + Trimethylamine N-oxide [periplasm] <=> 2-Demethylmenaquinone 8 [cytosol] + H2O [periplasm] + trimethylamine [periplasm]

30. Hydrogenase (Demethylmenaquinone-8: 2 protons), EC 1.12.99.6
   2-Demethylmenaquinone 8 + Hydrogen => 2-Demethylmenaquinol 8  (cytosol)
   Genes: (A1U1_RS09020 or A1U1_RS20025) and (A1U1_RS09005 or A1U1_RS20030)
   MetaNetX MNXR69268

31. Dimethyl sulfoxide reductase (Demethylmenaquinol 8), EC 1.8.5.3
   2-Demethylmenaquinol 8 + Dimethyl sulfoxide => 2-Demethylmenaquinone 8 + Dimethyl sulfide + H2O  (cytosol)
   Genes: A1U1_RS20395 and A1U1_RS20400 and A1U1_RS20405
   MetaNetX MNXR26772

32. NADH dehydrogenase (demethylmenaquinone-8 & 0 protons), EC 1.6.5.3
   2-Demethylmenaquinone 8 + H+ + NADH => 2-Demethylmenaquinol 8 + NAD+  (cytosol)
   Genes: WP_001295439.1 or A1U1_RS19285
   MetaNetX MNXR26765

33. Dimethyl sulfoxide reductase (2-demethylmenaquinone), periplasmatic
   2-Demethylmenaquinol 8 [cytosol] + Dimethyl sulfoxide [periplasm] => 2-Demethylmenaquinone 8 [cytosol] + Dimethyl sulfide [periplasm] + H2O [periplasm]

34. Trimethylamine N-oxide reductase (demethylmenaquinol 8), EC 1.6.6.9
   2-Demethylmenaquinol 8 + H+ + Trimethylamine N-oxide => 2-Demethylmenaquinone 8 + H2O + trimethylamine  (cytosol)
   Genes: A1U1_RS20395 and A1U1_RS20400 and A1U1_RS20405
   MetaNetX MNXR26771

35. NADH dehydrogenase (ubiquinone-8 ), EC 1.6.5.3
   H+ + NADH + Ubiquinone-8 => NAD+ + Ubiquinol-8  (cytosol)
   Genes: WP_001295439.1 or A1U1_RS19285
   MetaNetX MNXR83430

36. NADH dehydrogenase (ubiquinone-8 & 3.5 protons), periplasmatic
   4.5 H+ [cytosol] + NADH [cytosol] + Ubiquinone-8 [cytosol] => 3.5 H+ [periplasm] + NAD+ [cytosol] + Ubiquinol-8 [cytosol]

37. Nitrate reductase (Ubiquinol-8), periplasmatic
   2 H+ [cytosol] + Nitrate [cytosol] + Ubiquinol-8 [cytosol] => H2O [cytosol] + 2 H+ [periplasm] + Nitrite [cytosol] + Ubiquinone-8 [cytosol]

38. Respiratory nitrate reductase, periplasmic (Ubiquinol), periplasmatic
   Nitrate [periplasm] + Ubiquinol-8 [cytosol] => H2O [periplasm] + Nitrite [periplasm] + Ubiquinone-8 [cytosol]

39. sn-glycerol 3-phosphate:quinone oxidoreductase
   Glycerol 3-phosphate + Chinone <=> Dihydroxyacetone phosphate + Hydroquinone  (cytosol)
   Genes: WP_000448141.1